One subsystem of Path2Models BMID000000142478, a genome-scale metabolic model of Hydrogenobaculum sp. HO: 1 reaction and 1 gene.
The model assigns no subsystems; reactions are grouped by the KEGG pathway of their KEGG reaction, so a group may be only a fragment of its pathway. Arrows are two-way because the pipeline did not curate directions.

reaction | equation | compartment | EC | gene rule | PMID
Benzoyl phosphate phosphohydrolase | H2O + Benzoyl phosphate <=> 2 H(+) + benzoate + phosphate | intracellular | 3.6.1.7 | HydHO_0168 | -

Subsystem: Aminobenzoate degradation